beta-1,4-D-mannosyl-N-acetyl-D-glucosamine degradation in an organism or community that the file does not name
Subsystem of C_beijerinckii_13821 (DriesClose/Validation-PaRMMoSaHN), a genome-scale metabolic model of an organism or community that the file does not name. It holds 3 reactions and 2 genes.

- D-mannose-6-phosphate ⇌ D-fructose-6-phosphate in the cytosol. D-mannose-6-phosphate aldose-ketose-isomerase (EC 5.3.1.8), encoded by EGBHEG_18470.
- D-mannose-6-phosphate ⇌ D-Mannose1-phosphate in the cytosol. D-Mannose 6-phosphate 1,6-phosphomutase (EC 5.4.2.8, 2.7.5.7), encoded by EGBHEG_18405.
- D-mannose-6-phosphate ⇌ 6-O-phosphonato-beta-D-fructofuranose in the cytosol. D-mannose-6-phosphate aldose-ketose-isomerase (EC 5.3.1.8), encoded by EGBHEG_18470.